2702.100 (emmamglass/Gardnerella_Pangenome): Drug metabolism - other enzymes
Organism: Gardnerella vaginalis
6 reactions and 5 genes.
The model file names no subsystems; reactions are grouped by the subsystem or pathway that their identifiers have in BiGG, VMH, KEGG or MetaCyc, so a group may be only a fragment of its pathway.
Identifiers like gva:HMPREF0424_1133 are KEGG genes, often of other species, which seem to stand in for this genome's matching genes.

reaction | equation | compartment | EC | gene rule | PMID
6-Methylthiopurine 5'-Monophosphate Ribonucleotide:Diphosphate Phospho-D-Ribosyltransferase | 6-Methylmercaptopurine + PRPP ⇌ 6-Methylthioinosine-5'-monophosphate + PPi + H+ | cytosol | 2.4.2.8 | gva:HMPREF0424_1133 | -
6-Thioinosine 5'-Monophosphate:Diphosphate Phospho-D-Ribosyltransferase | Mercaptopurine + PRPP ⇌ 6-Thioinosine 5'-monophosphate + PPi + H+ | cytosol | 2.4.2.8 | gva:HMPREF0424_1133 | -
6-thioinosine 5'-monophosphate:NAD+ oxidoreductase | 6-Thioinosine 5'-monophosphate + H2O + NAD ⇌ 6-Thioxanthine 5'-monophosphate + NADH + H+ | cytosol | 1.1.1.205 | gva:HMPREF0424_0814 or gva:HMPREF0424_1082 | -
6-Thioxanthine 5'-Monophosphate:L-Glutamine Amido-Ligase (Amp-Forming) | H2O + ATP + L-Glutamine + 6-Thioxanthine 5'-monophosphate ⇌ 6-Thioguanosine monophosphate + PPi + AMP + L-Glutamate + 3 H+ | cytosol | 6.3.5.2 | gva:HMPREF0424_0626 | -
6-Thioguanosine Monophosphate:Diphosphate Phospho-D-Ribosyltransferase | Thioguanine + PRPP ⇌ PPi + H+ + 6-Thioguanosine monophosphate | cytosol | 2.4.2.8 | gva:HMPREF0424_1133 | -
5-fluorouridine:phosphate alpha-D-ribosyltransferase | 5-FU + Ribose 1-phosphate → 5-Fluorouridine + Phosphate | cytosol | 2.4.2.3 | psyt:DSAG12_03462 | -